Reactions with no subsystem in Veillonella dispar ATCC 17748
Subsystem of Veillonella dispar ATCC 17748 (cgj-tang/MAMBO_MCMC_run), a genome-scale metabolic model of Veillonella dispar ATCC 17748. It holds 10 reactions and 11 genes.

1. O-Acetyl-L-homoserine acetate-lyase (AHSERL3), EC 2.5.1.49
   O-Acetyl-L-homoserine + Reduced thioredoxin + thiosulfate(2-) <=> acetate + H+ + L-homocysteine + Sulfite + Oxidized thioredoxin  (cytosol)
   Genes: 546273.3.peg.1686 [g62]

2. 4-carboxymuconolactone decarboxylase (CMLDC), EC 4.1.1.44
   2-Carboxy-2,5-dihydro-5-oxofuran-2-acetate + H+ => 5-Oxo-4,5-dihydrofuran-2-acetate + CO2  (cytosol)
   Genes: g.2193.peg.1685 [g132]

3. Pimelate exchange (EX_cpd01727_e0)
   Pimelate <=>  (extracellular)
   Genes: 546273.3.peg.65 [g216]

4. S lactate acetaldehyde lyase formate forming, irreversible (LACLi)
   (S)-lactate => acetaldehyde + Formate  (cytosol)
   Genes: g.2193.peg.187 [g199]

5. 2-oxoglutarate synthase (rev) (OOR2r), EC 1.2.7.3
   CO2 + Reduced ferredoxin + Succinyl-CoA <=> 2-Oxoglutarate + CoA + Oxidized ferredoxin + H+  (cytosol)
   Genes: 546273.3.peg.944 [g413] and 546273.3.peg.945 [g414]

6. Stearoyl-glycerol-3-phosphate O-acyltransferase (SGAT)
   Glycerol 3-phosphate + Stearoyl-CoA (n-C18:0CoA) => 1-octadecanoyl-sn-glycerol 3-phosphate + CoA  (cytosol)
   Genes: g.2193.peg.1715 [g244] and g.2193.peg.1331 [g245]

7. thymidine kinase GTPThymidine (TMDK2), EC 2.7.1.21
   GTP + Thymidine => dTMP + GDP + H+  (cytosol)

8. ATP:(R)-glycerate 3-phosphotransferase Glycine, serine and threonine metabolism EC:2.7.1.31 (r0339)
   ATP + D-glycerate => 3-Phospho-D-glycerate + ADP + H+  (cytosol)
   Genes: g.2193.peg.646 [g278]

9. Formamidopyrimidine nucleoside triphosphate 7,8-8,9-dihydrolase Folate biosynthesis EC:3.5.4.16 (r0775)
   Formamidopyrimidine nucleoside triphosphate + H2O => 2,5-Diaminopyrimidine nucleoside triphosphate + Formate + H+  (cytosol)
   Genes: g.2193.peg.392 [g653] or g.2193.peg.836 [g652]

10. biomass0 (biomass235)
   0.0030965 10-Formyltetrahydrofolate + 0.0030965 2-Demethylmenaquinone 8 + 0.0030965 5-Methyltetrahydrofolate + 0.0030965 acyl carrier protein + 0.025011 Peptidoglycan polymer (n subunits) + 0.0030965 Adenosylcobalamin + 0.42793 L-alanine + 0.0030965 S-Adenosyl-L-methionine + 0.2467 L-argininium(1+) + 0.20083 L-asparagine + 0.20083 L-aspartate(1-) + 40.1102 ATP + 0.0030965 calcium(2+) + 0.0030965 Chloride + 0.010648 cardiolipin (tetraoctadecanoyl, n-C18:0) + 0.010648 cardiolipin (14-methyl-hexadecanoyl, anteiso-C17) + 0.010648 cardiolipin (15-methyl-hexadecanoyl, iso-C17) + 0.0030965 CoA + 0.0030965 Co2+ + 0.025011 core oligosaccharide lipid A + 0.084104 CTP + 0.0030965 Cu2+ + 0.076146 L-cysteine + 0.019605 dATP + 0.01244 dCTP + 0.01244 dGTP + DNA replication + 0.019605 dTTP + 0.0030965 FAD + 0.0030965 Fe2+ + 0.0030965 Fe3+ + 0.21909 L-glutamine + 0.21909 L-glutamate(1-) + 0.50987 Glycine + 0.0030965 Reduced glutathione + 0.13541 GTP + 35.5403 H2O + 0.079264 L-histidine + 0.2418 L-isoleucine + 0.0030965 potassium + 0.37539 L-leucine + 0.28544 L-lysinium(1+) + 0.1278 L-methionine + 0.0030965 magnesium + 0.0030965 Mn2+ + 0.0030965 Menaquinone 8 + 0.0030965 NAD+ + 0.0030965 NADP+ + 0.010648 phosphatidylethanolamine (dioctadecanoyl, n-C18:0) + 0.010648 Phosphatidylethanolamine (14-methyl-hexadecanoyl, anteiso-C17) + 0.010648 Phosphatidylethanolamine (15-methyl-hexadecanoyl, iso-C17) + 0.010648 Phosphatidylglycerol (dioctadecanoyl, n-C18:0) + 0.010648 Phosphatidylglycerol (14-methyl-hexadecanoyl, anteiso-C17) + 0.010648 Phosphatidylglycerol (15-methyl-hexadecanoyl, iso-C17) + 0.15452 L-phenylalanine + 0.0030965 Protoheme + 0.18435 L-proline + Protein biosynthesis + 0.0030965 Putrescine + 0.0030965 Pyridoxal 5'-phosphate + 0.0030965 Ubiquinone-8 + 0.0030965 Riboflavin + RNA transcription + 0.17946 L-serine + 0.0030965 Siroheme + 0.0030965 sulfate + 0.0030965 Spermidine + 0.0030965 5,6,7,8-Tetrahydrofolate + 0.0030965 Thiamine diphosphate + 0.21107 L-threonine + 0.047202 L-tryptophan + 0.12068 L-tyrosine + 0.025011 Undecaprenyl diphosphate + 0.090832 UTP + 0.35223 L-valine + 0.0030965 Zinc => 0.025011 Peptidoglycan polymer (n-1 subunits) + 40 ADP + 0.0030965 apoprotein + Produced biomass + 0.0030965 Cobinamide + 0.0030965 5,6-Dimethylbenzimidazole + 40 H+ + 39.9969 phosphate + 0.48461 Diphosphate  (cytosol)

Genes: 546273.3.peg.1686, g.2193.peg.1685, 546273.3.peg.65, g.2193.peg.187, 546273.3.peg.944, 546273.3.peg.945, g.2193.peg.1715, g.2193.peg.1331, g.2193.peg.646, g.2193.peg.392, g.2193.peg.836